AGORA2 Escherichia coli DEC15B: Aminosugar metabolism
Organism: Escherichia coli DEC15B
17 reactions and 29 genes.

1. N-Acetylneuraminate lyase (ACNML), EC 4.1.3.3
   N-acetylneuraminate → N-acetyl-D-mannosamine + Pyruvate  (cytosol)
   Genes: (BE29_RS07245 or WP_000224714.1) or (BE29_RS07245 or WP_000224714.1)
   Rhea 23299; KEGG R01811; MetaNetX MNXR95296

2. N-Acetyl-D-Mannosamine Kinase (AMANK), EC 2.7.1.60
   N-acetyl-D-mannosamine + ATP → N-acetyl-D-mannosamine 6-phosphate(2-) + ADP + H+  (cytosol)
   Genes: WP_000209021.1 or BE29_RS07260
   Rhea 25256; KEGG R02705; MetaNetX MNXR95805

3. N-acetylmannosamine 6-phosphate epimerase (AMANAPEr), EC 5.1.3.9
   N-acetyl-D-mannosamine 6-phosphate(2-) ⇌ N-acetyl-D-glucosamine 6-phosphate(2-)  (cytosol)
   Genes: BE29_RS07255
   MetaNetX MNXR81674

4. Phosphoacetylglucosamine Mutase (ACGAMPM), EC 5.4.2.3
   N-acetyl-D-glucosamine 6-phosphate(2-) ⇌ N-Acetyl-D-glucosamine 1-phosphate  (cytosol)
   Genes: WP_000090600.1 or BE29_RS00930 or WP_000816471.1
   MetaNetX MNXR95250

5. UDP-N-Acetylglucosamine Diphosphorylase (UAGDP), EC 2.7.7.23
   N-Acetyl-D-glucosamine 1-phosphate + H+ + UTP → Diphosphate + UDP-N-acetyl-alpha-D-glucosamine(2-)  (cytosol)
   Genes: 868207.3.4355_5_4.peg
   MetaNetX MNXR105033

6. UDP-N-acetylglucosamine 2-epimerase (UAG2E), EC 5.1.3.14
   UDP-N-acetyl-alpha-D-glucosamine(2-) ⇌ UDP-N-acetyl-D-mannosamine  (cytosol)
   Genes: BE29_RS04180 or WP_000866673.1
   MetaNetX MNXR55976

7. UDP-N-acetyl-D-mannosamine oxidoreductase (UACMAMO), EC 1.1.1.336
   H2O + 2 NAD+ + UDP-N-acetyl-D-mannosamine → 3 H+ + 2 NADH + UDP-N-acetyl-D-mannosaminouronate  (cytosol)
   Genes: WP_000006625.1 or BE29_RS04175
   MetaNetX MNXR55975

8. UDP-N-acetyl-D-glucosamine 2-epimerase (Hydrolysis) (UAG2EMA), EC 3.2.1.183, 5.1.3.14, 5.1.3.7
   H2O + UDP-N-acetyl-alpha-D-glucosamine(2-) ⇌ N-acetyl-D-mannosamine + H+ + UDP  (cytosol)
   Genes: BE29_RS04180 or WP_000866673.1
   KEGG R00414; MetaNetX MNXR105025

9. UDP-N-Acetylglucosamine 4-Epimerase (UAG4E), EC 5.1.3.7
   UDP-N-acetyl-alpha-D-glucosamine(2-) ⇌ UDP-N-acetyl-D-galactosamine(2-)  (cytosol)
   Genes: BE29_RS21070 or (BE29_RS21070 or WP_001265438.1)
   MetaNetX MNXR55978

10. UDP-N-acetylglucosamine acyltransferase (UAGAAT), EC 2.3.1.129
   (R)-3-Hydroxytetradecanoyl-[acyl-carrier protein] + UDP-N-acetyl-alpha-D-glucosamine(2-) ⇌ acyl carrier protein + UDP-3-O-(3-hydroxytetradecanoyl)-N-acetylglucosamine  (cytosol)
   Genes: WP_000565966.1 or BE29_RS23725
   MetaNetX MNXR38095

11. UDP-N-acetylglucosamine 1-carboxyvinyltransferase (EC 2.5.1.7) (UAGCVT_r)
   Phosphoenolpyruvate + UDP-N-acetyl-alpha-D-glucosamine(2-) ⇌ phosphate + UDP-N-acetyl-3-O-(1-carboxyvinyl)-D-glucosamine  (cytosol)
   Genes: BE29_RS07395 or WP_000357259.1
   MetaNetX MNXR55980

12. N-Acetylglucosamine-6-Phosphate Deacetylase (AGDC), EC 3.5.1.25
   N-acetyl-D-glucosamine 6-phosphate(2-) + H2O → Acetate + D-Glucosamine 6-phosphate  (cytosol)
   Genes: WP_000271156.1 or BE29_RS21445 or WP_001326138.1
   Rhea 22939; KEGG R02059; MetaNetX MNXR95528

13. Glucosamine-6-Phosphate Deaminase (G6PDA), EC 3.5.99.6
   D-Glucosamine 6-phosphate + H2O → D-Fructose 6-phosphate + Ammonium  (cytosol)
   Genes: WP_000766900.1 or BE29_RS21440 or WP_001237072.1
   Rhea 12175; KEGG R00765; MetaNetX MNXR99905

14. Glutamine-Fructose-6-Phosphate Transaminase (GF6PTA), EC 2.6.1.16
   D-Fructose 6-phosphate + L-glutamine → D-Glucosamine 6-phosphate + L-glutamate  (cytosol)
   Genes: 868207.3.4354.peg
   MetaNetX MNXR100107

15. Hexosaminidase (AHEXASE3), EC 3.2.1.52
   N,N-diacetylchitobiose + H2O ⇌ 2 N-acetyl-D-glucosamine  (cytosol)
   Genes: WP_000529331.1
   MetaNetX MNXR5635

16. UDPglucosamine 4-epimerase (G4E)
   UDP-glucosamine ⇌ UDP-galactosamine  (cytosol)
   Genes: BE29_RS21070 or WP_001265438.1

17. Hexokinase (D-Glucosamine:ATP) (HEX10), EC 2.7.1.1, 2.7.1.8
   ATP + D-Glucosamine → ADP + D-Glucosamine 6-phosphate + H+  (cytosol)
   Genes: WP_001208138.1 or BE29_RS12575
   Rhea 10951; KEGG R01961; MetaNetX MNXR100613